AGORA2 Staphylococcus aureus subsp aureus USA300 TCH959: genome-scale metabolic model of Staphylococcus aureus subsp aureus USA300 TCH959 (version 2.01)
AGORA2 reconstructs the metabolism of human-associated microbes: drafts from KBase/ModelSEED refined with the DEMETER pipeline (Heinken et al. 2023, PMID 36658342).

The model has 1362 reactions, 1146 metabolites and 750 genes. Metabolites by compartment: cytosol 986, extracellular space 160.

Subsystems (reactions, genes):
- Transport, extracellular: 178, 129
- Exchange/demand reaction: 173, 112
- Glycerophospholipid metabolism: 161, 23
- Fatty acid synthesis: 124, 11
- Cell wall biosynthesis: 73, 29
- Nucleotide interconversion: 59, 28
- Glycolysis/gluconeogenesis: 33, 32
- Valine, leucine, and isoleucine metabolism: 31, 23
- Ubiquinone and other terpenoid-quinone biosynthesis: 24, 6
- Arginine and proline metabolism: 23, 25
- Pyrimidine synthesis: 23, 14
- Pentose phosphate pathway: 22, 20
- Citric acid cycle: 21, 15
- Pyruvate metabolism: 21, 25
- Folate metabolism: 21, 15
- Glycine, serine, alanine, and threonine metabolism: 21, 22
- Methionine and cysteine metabolism: 19, 16
- Peptide metabolism: 18, 3
- Histidine metabolism: 16, 17
- Reactions with no subsystem: 14, 22
- Aminosugar metabolism: 13, 17
- Vitamin B2 metabolism: 13, 11
- Vitamin B12 metabolism: 11, 1
- Purine synthesis: 11, 12
- Phenylalanine metabolism: 11, 10
- CoA synthesis: 10, 10
- Thiamine metabolism: 10, 7
- Heme synthesis: 10, 10
- Pyrimidine catabolism: 10, 4
- NAD metabolism: 10, 8
- Purine catabolism: 9, 8
- Galactose metabolism: 9, 6
- Tryptophan metabolism: 9, 10
- Fatty acid oxidation: 9, 8
- Lysine metabolism: 9, 7
- Alanine and aspartate metabolism: 8, 8
- Terpenoid backbone biosynthesis: 8, 5
- Glutamate metabolism: 7, 7
- Glyoxylate and dicarboxylate metabolism: 7, 9
- Glutathione metabolism: 6, 4
- Urea cycle: 6, 7
- Cholesterol metabolism: 6, 5
- Fructose and mannose metabolism: 6, 6
- Propanoate metabolism: 5, 8
- Biotin metabolism: 5, 7
- Squalene and cholesterol synthesis: 5, 5
- Starch and sucrose metabolism: 5, 3
- Unassigned: 5, 5
- Beta-alanine metabolism: 4, 3
- Drug metabolism: 4, 3
- Butanoate metabolism: 4, 4
- Nucleotide salvage pathway: 4, 4
- Vitamin B6 metabolism: 3, 4
- Tetrahydrobiopterin metabolism: 3, 2
- Naphthalene degradation: 3, 1
- Inositol phosphate metabolism: 3, 1
- Tyrosine metabolism: 3, 5
- ROS detoxification: 3, 8
- Polycyclic aromatic hydrocarbon degradation: 2, 1
- Aminobenzoate degradation: 2, 2
- Methane metabolism: 2, 2
- Pentose and glucuronate interconversions: 2, 2
- tRNA Charging: 2, 2
- Nitrogen metabolism: 2, 1
- Sulfur metabolism: 2, 4
- Benzoate degradation: 1, 1
- Miscellaneous: 1, 0
- Biosynthesis of siderophore group nonribosomal peptides: 1, 1
- Oxidative phosphorylation: 1, 1
- Lipoate metabolism: 1, 2
- Others: 1, 1